ecoli_k12_genome (kshitijtandon/fisabio-gapseq-workshop): L-tyrosine degradation V (Stickland reaction)
Organism: an organism or community that the file does not name
12 reactions and 4 genes.

1. L-Tryptophan:2-oxoglutarate aminotransferase (rxn00483_c0), EC 2.6.1.1, 2.6.1.57, 2.6.1.27
   2-Oxoglutarate + L-Tryptophan <-> L-Glutamate + Indolepyruvate  (cytosol)
   Genes: NP_415448.1 or NP_418478.1

2. 5-Hydroxy-L-tryptophan:2-oxoglutarate aminotransferase (rxn01947_c0), EC 2.6.1.1, 2.6.1.57, 2.6.1.27
   2-Oxoglutarate + 5-Hydroxy-L-tryptophan <-> L-Glutamate + 5-Hydroxyindolepyruvate  (cytosol)
   Genes: NP_415448.1 or NP_418478.1

3. Indolelactate:NAD+ oxidoreductase (rxn01447_c0), EC 1.1.1.110, 1.1.1.222
   NAD + Indolelactate <-> H+ + NADH + Indolepyruvate  (cytosol)
   Genes: NP_415898.1

4. Phenyllactate:NAD+ oxidoreductase (rxn00997_c0), EC 1.1.1.110, 1.1.1.222
   NAD + PLCT <-> H+ + NADH + Phenylpyruvate  (cytosol)
   Genes: NP_415898.1

5. Phenyllactate:NADP+ oxidoreductase (rxn00998_c0), EC 1.1.1.110, 1.1.1.222
   NADP + PLCT <-> H+ + NADPH + Phenylpyruvate  (cytosol)
   Genes: NP_415898.1

6. 4-hydroxyphenyllactate:NAD+ oxidoreductase (rxn02392_c0), EC 1.1.1.110, 1.1.1.222
   NAD + HPL <-> H+ + NADH + p-hydroxyphenylpyruvate  (cytosol)
   Genes: NP_415898.1

7. (R)-3-(4-hydroxyphenyl)lactate:NAD+ 2-oxidoreductase (rxn02393_c0), EC 1.1.1.110, 1.1.1.222
   NAD + (R)-3-(4-Hydroxyphenyl)lactate <-> H+ + NADH + p-hydroxyphenylpyruvate  (cytosol)
   Genes: NP_415898.1

8. 4-Hydroxyphenyllactate:NADP+ oxidoreductase (rxn02394_c0), EC 1.1.1.110, 1.1.1.222
   NADP + HPL <-> H+ + NADPH + p-hydroxyphenylpyruvate  (cytosol)
   Genes: NP_415898.1

9. (R)-3-(4-hydroxyphenyl)lactate:NADP+ 2-oxidoreductase (rxn02395_c0), EC 1.1.1.110, 1.1.1.222
   NADP + (R)-3-(4-Hydroxyphenyl)lactate <-> H+ + NADPH + p-hydroxyphenylpyruvate  (cytosol)
   Genes: NP_415898.1

10. 3-(aryl)acrylate reductase (rxn40746_c0), EC 1.3.8.15
   (E)-Cinnamate + ETF-Reduced -> H+ + Phenylpropanoate + ETF-Oxidized  (cytosol)
   Genes: NP_416210.4

11. 3-(aryl)acrylate reductase (rxn45361_c0), EC 1.3.8.15
   ETF-Reduced + (2E)-3-(1H-indol-3-yl)prop-2-enoate -> H+ + ETF-Oxidized + 3-(1H-indol-3-yl)propanoate  (cytosol)
   Genes: NP_416210.4

12. 3-(aryl)acrylate reductase (rxn46031_c0), EC 1.3.8.15
   ETF-Reduced + 4-Coumarate -> H+ + ETF-Oxidized + Phloretate  (cytosol)
   Genes: NP_416210.4